# De Novo Triacylglycerol Biosynthesis TG(18:1(9Z)/20:0/22:5(4Z,7Z,10Z,13Z,16Z)) (SMP0075239, PW076255)

Organism: Bos taurus
Category: Metabolic
Propagated by homology from PW023080

## Description
A triglyceride (TG, triacylglycerol, TAG, or triacylglyceride) is an ester derived from glycerol and three fatty acids. Triglycerides are the main constituents of body fat in humans and other animals, as well as vegetable fat. They are also present in the blood to enable the bidirectional transference of adipose fat and blood glucose from the liver, and are a major component of human skin oils (Wikipedia). De novo biosynthesis of triglycerides is also known as the phosphatidic acid pathway, and it is mainly associated with the liver and adipose tissue. All membrane-localized enzymes are coloured dark green in the image. First, dihydroxyacetone phosphate (or glycerone phosphate) from glycolysis is used by the cytosolic enzyme glycerol-3-phosphate dehydrogenase [NAD(+)] to synthesize sn-glycerol 3-phosphate. Second, the mitochondrial outer membrane enzyme glycerol-3-phosphate acyltransferase esterifies an acyl-group to the sn-1 position of sn-glycerol 3-phosphate to form 1-acyl-sn-glycerol 3-phosphate (lysophosphatidic acid or LPA). The next three steps are localized to the endoplasmic reticulum membrane. The enzyme 1-acyl-sn-glycerol-3-phosphate acyltransferase converts LPA into phosphatidic acid (1,2-diacyl-sn-glycerol 3-phosphate) by esterifying an acyl-group to the sn-2 position of the glycerol backbone. Next, magnesium-dependent phosphatidate phosphatase catalyzes the conversion of phosphatidic acid into diacylglycerol. Last, the enzyme diacylglycerol O-acyltransferase synthesizes triacylglycerol from diacylglycerol and a fatty acyl-CoA.

## Steps
1. NADH + Dihydroxyacetone phosphate + Hydrogen Ion => NAD + Glycerol 3-phosphate; catalyst: Glycerol-3-phosphate dehydrogenase [NAD(+)], cytoplasmic (GPD1)
2. Oleoyl-CoA + Glycerol 3-phosphate => Coenzyme A + LPA(18:1(9Z)/0:0); catalyst: Dihydroxyacetone phosphate acyltransferase (GNPAT)
3. Transport: LPA(18:1(9Z)/0:0) [Mitochondrial Outer Membrane] => LPA(18:1(9Z)/0:0) [Endoplasmic Reticulum Membrane]
4. Eicosanoyl-CoA + LPA(18:1(9Z)/0:0) => Coenzyme A + PA(18:1(9Z)/20:0); catalyst: 1-acyl-sn-glycerol-3-phosphate acyltransferase alpha (AGPAT1)
5. Water + PA(18:1(9Z)/20:0) => DG(18:1(9Z)/20:0/0:0) + Phosphate; catalyst: Lipin 1 (LPIN1)
6. Osbondoyl-CoA + DG(18:1(9Z)/20:0/0:0) => Coenzyme A + TG(18:1(9Z)/20:0/22:5(4Z,7Z,10Z,13Z,16Z)); catalyst: Diacylglycerol O-acyltransferase 1 (DGAT1)

## Linked pathways
Glycolysis via Dihydroxyacetone phosphate

## Proteins
Glycerol-3-phosphate dehydrogenase [NAD(+)], cytoplasmic (GPD1, Q5EA88); Dihydroxyacetone phosphate acyltransferase (GNPAT, A4IF87); Lipin 1 (LPIN1, E1BPE8); Diacylglycerol O-acyltransferase 1 (DGAT1, Q8MK44); 1-acyl-sn-glycerol-3-phosphate acyltransferase alpha (AGPAT1, Q95JH2)

## Metabolites
Coenzyme A; DG(18:1(9Z)/20:0/0:0); Dihydroxyacetone phosphate; Eicosanoyl-CoA; Glycerol 3-phosphate; Hydrogen Ion; LPA(18:1(9Z)/0:0); NAD; NADH; Oleoyl-CoA; Osbondoyl-CoA; PA(18:1(9Z)/20:0); Phosphate; TG(18:1(9Z)/20:0/22:5(4Z,7Z,10Z,13Z,16Z)); Water

## References
PMID 8944226